Pathway: O-Antigen nucleotide sugar biosynthesis - Herbaspirillum seropedicae Z67
KEGG pathway hsz00541
Organism: Herbaspirillum seropedicae Z67 (Prokaryotes > Bacteria > Betaproteobacteria > Herbaspirillum)
Projected from a reference pathway through KEGG orthologs, so not all of it need apply to this organism.
Class: Metabolism > Glycan biosynthesis and metabolism

[UDP-GalNAcA biosynthesis, UDP-GlcNAc => UDP-GalNAcA (module M01036, complete in this genome)]
1) UDP-N-acetyl-alpha-D-glucosamine => UDP-N-acetyl-2-amino-2-deoxy-D-glucuronate. UDP-N-acetyl-alpha-D-glucosamine + 2 NAD+ + H2O <=> UDP-N-acetyl-2-amino-2-deoxy-D-glucuronate + 2 NADH + 2 H+ (R00421, EC 1.1.1.136). Catalysed by UDP-N-acetyl-D-glucosamine/UDP-N-acetyl-D-galactosamine dehydrogenase: ACP92_13715, ACP92_20950.
2) UDP-N-acetyl-2-amino-2-deoxy-D-glucuronate <=> UDP-N-acetyl-D-galactosaminuronic acid (R08706, EC 5.1.3.45). Catalysed by UDP-N-acetylglucosamine/UDP-N-acetyl-alpha-D-glucosaminouronate 4-epimerase: ACP92_13720, ACP92_20955.
3) From the substrate of step 1: UDP-N-acetyl-alpha-D-glucosamine <=> UDP-N-acetyl-D-galactosamine (R00418, EC 5.1.3.7). Catalysed by UDP-N-acetylglucosamine/UDP-N-acetyl-alpha-D-glucosaminouronate 4-epimerase: ACP92_13720, ACP92_20955.
4) UDP-N-acetyl-D-galactosamine => UDP-N-acetyl-D-galactosaminuronic acid. UDP-N-acetyl-D-galactosamine + 2 NAD+ + H2O <=> UDP-N-acetyl-D-galactosaminuronic acid + 2 NADH + 2 H+ (R06894, EC 1.1.1.-). Catalysed by UDP-N-acetyl-D-glucosamine/UDP-N-acetyl-D-galactosamine dehydrogenase: ACP92_13715, ACP92_20950.

[UDP-QuiNAc biosynthesis, UDP-GlcNAc => UDP-QuiNAc (module M01009, complete in this genome)]
1) UDP-N-acetyl-alpha-D-glucosamine => UDP-2-acetamido-4-dehydro-2,6-dideoxyglucose. UDP-N-acetyl-alpha-D-glucosamine <=> UDP-2-acetamido-4-dehydro-2,6-dideoxyglucose + H2O (R10266, EC 4.2.1.135). Catalysed by UDP-N-acetylglucosamine 4,6-dehydratase: ACP92_21090.
2) UDP-2-acetamido-4-dehydro-2,6-dideoxyglucose => UDP-2-acetamido-2,6-dideoxy-alpha-D-glucose. UDP-2-acetamido-4-dehydro-2,6-dideoxyglucose + NADPH + H+ <=> UDP-2-acetamido-2,6-dideoxy-alpha-D-glucose + NADP+ (R12556, EC 1.1.1.426). Catalysed by UDP-N-acetyl-alpha-D-quinovosamine dehydrogenase: ACP92_02375. Alternatively: UDP-2-acetamido-4-dehydro-2,6-dideoxyglucose + NADH + H+ <=> UDP-2-acetamido-2,6-dideoxy-alpha-D-glucose + NAD+ (R12760, EC 1.1.1.426). Catalysed by UDP-N-acetyl-alpha-D-quinovosamine dehydrogenase: ACP92_02375.

[UDP-ManNAc3NAcA biosynthesis, UDP-GlcNAc => UDP-ManNAc3NAcA (module M01035, partly present)]
1) UDP-N-acetyl-alpha-D-glucosamine => UDP-N-acetyl-2-amino-2-deoxy-D-glucuronate. Reaction R00421 (ACP92_13715, ACP92_20950), as in step 1 of module M01036.
2) UDP-N-acetyl-2-amino-2-deoxy-D-glucuronate => UDP-2-acetamido-2-deoxy-alpha-D-ribo-hex-3-uluronate. UDP-N-acetyl-2-amino-2-deoxy-D-glucuronate + NAD+ <=> UDP-2-acetamido-2-deoxy-alpha-D-ribo-hex-3-uluronate + NADH + H+ (R10140, EC 1.1.1.335). Catalysed by UDP-N-acetyl-2-amino-2-deoxyglucuronate dehydrogenase: ACP92_20960.
3) UDP-2-acetamido-2-deoxy-alpha-D-ribo-hex-3-uluronate => UDP-2-acetamido-3-amino-2,3-dideoxy-alpha-D-glucuronate. UDP-2-acetamido-2-deoxy-alpha-D-ribo-hex-3-uluronate + L-Glutamate <=> UDP-2-acetamido-3-amino-2,3-dideoxy-alpha-D-glucuronate + 2-Oxoglutarate (R10141, EC 2.6.1.98). Catalysed by UDP-2-acetamido-2-deoxy-ribo-hexuluronate aminotransferase: ACP92_20970.
4) UDP-2-acetamido-3-amino-2,3-dideoxy-alpha-D-glucuronate => UDP-2,3-diacetamido-2,3-dideoxy-alpha-D-glucuronate. Acetyl-CoA + UDP-2-acetamido-3-amino-2,3-dideoxy-alpha-D-glucuronate <=> CoA + UDP-2,3-diacetamido-2,3-dideoxy-alpha-D-glucuronate (R10100, EC 2.3.1.201). Catalysed by UDP-2-acetamido-3-amino-2,3-dideoxy-glucuronate N-acetyltransferase: ACP92_20965.
5) UDP-2,3-diacetamido-2,3-dideoxy-alpha-D-glucuronate => UDP-2,3-diacetamido-2,3-dideoxy-alpha-D-mannuronate. Reaction R09600. No gene is listed for this step.

[dTDP-L-Rha biosynthesis, Glc-1P => dTDP-L-Rha (module M00793, partly present)]
1) D-Glucose 1-phosphate => dTDP-glucose. Reaction R02328. No gene is listed for this step.
2) dTDP-glucose => dTDP-4-oxo-6-deoxy-D-glucose. dTDP-glucose <=> dTDP-4-oxo-6-deoxy-D-glucose + H2O (R06513, EC 4.2.1.46). Catalysed by dTDP-glucose 4,6-dehydratase: ACP92_22030.
3) dTDP-4-oxo-6-deoxy-D-glucose <=> dTDP-4-dehydro-beta-L-rhamnose (R06514, EC 5.1.3.13). Catalysed by dTDP-4-dehydrorhamnose 3,5-epimerase: ACP92_22035.
4) dTDP-4-dehydro-beta-L-rhamnose => dTDP-L-rhamnose. dTDP-L-rhamnose + NADP+ <=> dTDP-4-dehydro-beta-L-rhamnose + NADPH + H+ (R02777, EC 1.1.1.133). Catalysed by dTDP-4-dehydrorhamnose reductase: ACP92_21070, ACP92_21835.

[UDP-L-FucNAc biosynthesis, UDP-GlcNAc => UDP-L-FucNAc (module M00923, partly present)]
1) UDP-N-acetyl-alpha-D-glucosamine => UDP-2-acetamido-2,6-dideoxy-beta-L-arabino-hexos-4-ulose. UDP-N-acetyl-alpha-D-glucosamine <=> UDP-2-acetamido-2,6-dideoxy-beta-L-arabino-hexos-4-ulose + H2O (R09697, EC 4.2.1.115). Catalysed by UDP-N-acetylglucosamine 4,6-dehydratase: ACP92_21075.
2) UDP-2-acetamido-2,6-dideoxy-beta-L-arabino-hexos-4-ulose => UDP-2-acetamido-2,6-dideoxy-beta-L-lyxo-4-hexulose. Reaction R12553. No gene is listed for this step.
3) UDP-2-acetamido-2,6-dideoxy-beta-L-lyxo-4-hexulose => UDP-2-acetamido-2,6-dideoxy-beta-L-talose. Reaction R12552. No gene is listed for this step.
4) UDP-2-acetamido-2,6-dideoxy-beta-L-talose <=> UDP-N-acetyl-beta-L-fucosamine (R10676, EC 5.1.3.28). Catalysed by UDP-N-acetyl-L-fucosamine synthase: ACP92_21080.

[Further reactions]
* UDP-glucose => UDP-glucuronate. UDP-glucose + H2O + 2 NAD+ <=> UDP-glucuronate + 2 NADH + 2 H+ (R00286, EC 1.1.1.22). Catalysed by UDPglucose 6-dehydrogenase: ACP92_10000, ACP92_18370.
* CDP-glucose => CDP-4-dehydro-6-deoxy-D-glucose. CDP-glucose <=> CDP-4-dehydro-6-deoxy-D-glucose + H2O (R02426, EC 4.2.1.45). Catalysed by CDP-glucose 4,6-dehydratase: ACP92_22020.
* CDP-4-dehydro-6-deoxy-D-glucose => CDP-4-dehydro-3,6-dideoxy-D-glucose. CDP-4-dehydro-3,6-dideoxy-D-glucose + NAD+ + H2O <=> CDP-4-dehydro-6-deoxy-D-glucose + NADH + H+ (R03391, EC 1.17.1.1). Catalysed by CDP-4-dehydro-6-deoxyglucose reductase, E3: ACP92_16665.
* CDP-4-dehydro-6-deoxy-D-glucose => CDP-4-dehydro-3,6-dideoxy-D-glucose. CDP-4-dehydro-3,6-dideoxy-D-glucose + NADP+ + H2O <=> CDP-4-dehydro-6-deoxy-D-glucose + NADPH + H+ (R03392, EC 1.17.1.1). Catalysed by CDP-4-dehydro-6-deoxyglucose reductase, E3: ACP92_16665.
* GDP-4-dehydro-6-deoxy-D-mannose => GDP-4-amino-4,6-dideoxy-alpha-D-mannose. GDP-4-amino-4,6-dideoxy-alpha-D-mannose + 2-Oxoglutarate <=> GDP-4-dehydro-6-deoxy-D-mannose + L-Glutamate (R10460, EC 2.6.1.102). Catalysed by perosamine synthetase: ACP92_20980, ACP92_14320.
* GDP-4-dehydro-6-deoxy-D-mannose => GDP-L-fucose. GDP-L-fucose + NADP+ <=> GDP-4-dehydro-6-deoxy-D-mannose + NADPH + H+ (R05692, EC 1.1.1.271). Catalysed by GDP-L-fucose synthase: ACP92_22045.
* UDP-N-acetyl-alpha-D-glucosamine <=> UDP-N-acetyl-D-mannosamine (R00420, EC 5.1.3.14). Catalysed by UDP-N-acetylglucosamine 2-epimerase (non-hydrolysing): ACP92_13750.
* D-Mannose 1-phosphate <=> GDP-mannose. GTP + D-Mannose 1-phosphate <=> Diphosphate + GDP-mannose (R00885, EC 2.7.7.13). Catalysed by mannose-1-phosphate guanylyltransferase / mannose-6-phosphate isomerase: ACP92_09990.
* D-Glucose 1-phosphate <=> UDP-glucose. UTP + D-Glucose 1-phosphate <=> Diphosphate + UDP-glucose (R00289, EC 2.7.7.9). Catalysed by UTP--glucose-1-phosphate uridylyltransferase: ACP92_10820, ACP92_13360.
* N-Acetyl-alpha-D-glucosamine 1-phosphate => UDP-N-acetyl-alpha-D-glucosamine. UTP + N-Acetyl-alpha-D-glucosamine 1-phosphate <=> Diphosphate + UDP-N-acetyl-alpha-D-glucosamine (R00416, EC 2.7.7.23). Catalysed by bifunctional UDP-N-acetylglucosamine pyrophosphorylase / glucosamine-1-phosphate N-acetyltransferase: glmU (ACP92_22090).

[Other genes on the map]
* ACP92_10035: UDP-galactose-4-epimerase [K01784; EC 5.1.3.2]
* ACP92_20975: NAD-dependent dehydratase [K01784; EC 5.1.3.2]
* ACP92_22025: UDP-glucose 4-epimerase [K01784; EC 5.1.3.2]

[Modules complete in this genome]
* CMP-KDO biosynthesis, ribulose-5P => CMP-KDO (M00063)
* GDP-DDmanHep biosynthesis, sedoheptulose-7P => GDP-DDmanHep (M01028)
* UDP-GalNAcA biosynthesis, UDP-GlcNAc => UDP-GalNAcA (M01036)
* UDP-QuiNAc biosynthesis, UDP-GlcNAc => UDP-QuiNAc (M01009)
